Cysteine and methionine metabolism in Veillonella parvula (metagenomic species pangenome msp_0313)
Subsystem of Gut microbiome atlas model msp_0313, a genome-scale metabolic model of Veillonella parvula (metagenomic species pangenome msp_0313). It holds 33 reactions.
The model file names no subsystems; reactions are grouped by the subsystem or pathway that their identifiers have in BiGG, VMH, KEGG or MetaCyc, so a group may be only a fragment of its pathway.

1. serine O-acetyltransferase, EC 2.3.1.30
   Acetyl-CoA + L-Serine → CoA + O-Acetyl-L-serine  (cytosol)

2. O3-Acetyl-L-serine acetate-lyase (adding hydrogen sulfide), EC 2.5.1.47, 2.5.1.65, 4.2.99.8
   H2S + O-Acetyl-L-serine → Acetate + H+ + L-Cysteine  (cytosol)

3. O-Acetyl-L-homoserine succinate-lyase (adding cysteine), EC 2.5.1.49, 4.2.99.9
   L-Cysteine + O-Acetyl-L-homoserine ⇌ Acetate + Cystathionine  (cytosol)

4. L-Cysteine L-homocysteine-lyase (deaminating), EC 4.1.99.1, 4.4.1.1, 4.4.1.8
   H2O + L-Cysteine → NH3 + Pyruvate + H2S  (cytosol)

5. L-Cystine Lysteine-lyase (deaminating), EC 4.4.1.1, 4.4.1.8
   H2O + L-Cystine ⇌ NH3 + Pyruvate + Thiocysteine  (cytosol)

6. O-Acetyl-L-homoserine acetate-lyase (adding methanethiol), EC 2.5.1.49, 4.2.99.8, 4.2.99.10
   H2S + O-Acetyl-L-homoserine → Acetate + H+ + Homocysteine  (cytosol)

7. S-Adenosyl-L-homocysteine hydrolase, EC 3.3.1.1
   Adenosine + Homocysteine → H2O + S-Adenosyl-homocysteine  (cytosol)

8. S-Adenosyl-L-homocysteine homocysteinylribohydrolase, EC 3.2.2.9
   H2O + S-Adenosyl-homocysteine ⇌ Adenine + S-Ribosylhomocysteine  (cytosol)

9. Methylthioadenosine methylthioribohydrolase, EC 3.2.2.16, 3.2.2.9
   H2O + 5-Methylthioadenosine ⇌ Adenine + 5-Methylthio-D-ribose  (cytosol)

10. 5'-Methylthioadenosine:orthophosphate, EC 2.4.2.28
   Phosphate + H+ + 5-Methylthioadenosine ⇌ Adenine + methylthioribose-1-phosphate  (cytosol)

11. 5-Methylthio-5-deoxy-D-ribose-1-phosphate ketol-isomerase, EC 5.3.1.23
   methylthioribose-1-phosphate ⇌ methylthioribulose-1-phosphate  (cytosol)

12. S-Methyl-5-thio-D-ribulose-1-phosphate hydro-lyase, EC 4.2.1.109
   methylthioribulose-1-phosphate → H2O + 2,3-diketo5-methylthio-1-phosphopentane  (cytosol)

13. S-Adenosyl-L-methionine:L-homocysteine S-methyltransferase, EC 2.1.1.10
   S-Adenosyl-L-methionine + Homocysteine → S-Adenosyl-homocysteine + L-Methionine + H+  (cytosol)

14. ATP:L-methione S-adenosyltransferase, EC 2.5.1.6
   H2O + ATP + L-Methionine ⇌ Phosphate + PPi + S-Adenosyl-L-methionine  (cytosol)

15. S-Adenosyl-L-methionine carboxy-lyase, EC 4.1.1.50
   S-Adenosyl-L-methionine + H+ → CO2 + S-Adenosylmethioninamine  (cytosol)

16. S-Adenosylmethioninamine:putrescine 3-aminopropyltransferase, EC 2.5.1.16
   Putrescine + S-Adenosylmethioninamine → H+ + 5-Methylthioadenosine + Spermidine  (cytosol)

17. S-Adenosylmethioninamine:putrescine 3-aminopropyltransferase, EC 2.5.1.16, 2.5.1.22
   Spermidine + S-Adenosylmethioninamine → H+ + 5-Methylthioadenosine + Spermine  (cytosol)

18. S-Adenosyl-L-methionine:DNA (cytosine-5-)-methyltransferase, EC 2.1.1.37
   S-Adenosyl-L-methionine + DNA cytosine → S-Adenosyl-homocysteine + H+ + DNA 5-methylcytosine  (cytosol)

19. 2-keto-4-methylthiobutyrate transamination, EC 2.6.1.5, 2.6.1.57
   L-Glutamate + 4-methylthio 2-oxobutyrate ⇌ 2-Oxoglutarate + L-Methionine  (cytosol)

20. L-Cysteine:2-oxoglutarate aminotransferase, EC 2.6.1.3, 2.6.1.1
   2-Oxoglutarate + L-Cysteine ⇌ L-Glutamate + Mercaptopyruvate  (cytosol)

21. L-Cysteate:2-oxoglutarate aminotransferase, EC 2.6.1.1
   2-Oxoglutarate + L-Cysteate ⇌ L-Glutamate + 3-Sulfopyruvate  (cytosol)

22. 3-Sulfino-L-alanine:2-oxoglutarate aminotransferase, EC 2.6.1.1
   L-Glutamate + 3-Sulfinopyruvate → 2-Oxoglutarate + 3-Sulfinoalanine  (cytosol)

23. (R)-2-hydroxyacid:NAD+ oxidoreductase, EC 1.1.1.272
   NADH + H+ + 3-Sulfopyruvate → NAD + (2R)-3-Sulfolactate  (cytosol)

24. 3-Mercaptolactate:NAD+ oxidoreductase, EC 1.1.1.27
   NADH + H+ + Mercaptopyruvate → NAD + 3-Mercaptolactate  (cytosol)

25. 3-Mercaptopyruvate:cyanide sulfurtransferase, EC 2.8.1.2
   Sulfite + Mercaptopyruvate → Pyruvate + H+ + H2S2O3  (cytosol)

26. O-Acetyl-L-homoserine acetate-lyase (adding methanethiol), EC 2.5.1.49
   H2S2O3 + O-Acetyl-L-homoserine + trdrd → Acetate + Sulfite + Homocysteine + trdox  (cytosol)

27. 5-Methyltetrahydrofolate:L-homocysteine S-methyltransferase, EC 2.1.1.13, 2.1.1.14
   5-Methyltetrahydrofolate + Homocysteine → L-Methionine + Tetrahydrofolate  (cytosol)

28. 5-Methyltetrahydropteroyltri-L-glutamate:L-homocysteine, EC 2.1.1.14
   5-Methyltetrahydropteroyltri-L-glutamate + Homocysteine → L-Methionine + Tetrahydropteroyltri-L-glutamate  (cytosol)

29. O-Succinyl-L-homoserine succinate-lyase (adding cysteine), EC 2.5.1.48, 4.2.99.9, 2.5.1.-
   H2S + O-Succinyl-L-homoserine → Succinate + H+ + Homocysteine  (cytosol)

30. L-Serine hydro-lyase (deaminating), EC 4.3.1.17
   L-Serine ⇌ H2O + Dehydroalanine  (cytosol)

31. Acetyl-CoA:L-homoserine O-acetyltransferase, EC 2.3.1.31
   Acetyl-CoA + L-Homoserine → CoA + O-Acetyl-L-homoserine  (cytosol)

32. Succinyl-CoA:L-homoserine O-succinyltransferase, EC 2.3.1.46
   Succinyl-CoA + L-Homoserine → CoA + O-Succinyl-L-homoserine  (cytosol)

33. O-Succinyl-L-homoserine succinate-lyase (adding cysteine), EC 2.5.1.48, 4.2.99.9
   H2O + O-Succinyl-L-homoserine → NH3 + Succinate + H+ + 2-Oxobutyrate  (cytosol)